A KEGG organism pathway
Organism: Escherichia coli ABU 83972 (Prokaryotes > Bacteria > Enterobacteria > Escherichia)
Derived from the reference map by orthology, which does not show that the pathway is active here.

Reactions
trans-3-Chloro-2-propene-1-ol => trans-3-Chloroallyl aldehyde. trans-3-Chloro-2-propene-1-ol + NAD+ <=> trans-3-Chloroallyl aldehyde + NADH + H+ (R05233, EC 1.1.1.1). Catalysed by S-(hydroxymethyl)glutathione dehydrogenase / alcohol dehydrogenase: frmA (ECABU_c04390); acetaldehyde dehydrogenase / alcohol dehydrogenase: adhE (ECABU_c15220); alcohol dehydrogenase, propanol-preferring: adhP (ECABU_c17170); alcohol dehydrogenase: ECABU_c40300.
cis-3-Chloro-2-propene-1-ol => cis-3-Chloroallyl aldehyde. cis-3-Chloro-2-propene-1-ol + NAD+ <=> cis-3-Chloroallyl aldehyde + NADH + H+ (R05234, EC 1.1.1.1). Catalysed by S-(hydroxymethyl)glutathione dehydrogenase / alcohol dehydrogenase: frmA; acetaldehyde dehydrogenase / alcohol dehydrogenase: adhE; alcohol dehydrogenase, propanol-preferring: adhP; alcohol dehydrogenase: ECABU_c40300.

Name of this pathway: Chloroalkane and chloroalkene degradation - Escherichia coli ABU 83972
KEGG pathway eab00625
Class: Metabolism > Xenobiotics biodegradation and metabolism
